De Novo Triacylglycerol Biosynthesis TG(20:4(8Z,11Z,14Z,17Z)/22:6(4Z,7Z,10Z,13Z,16Z,19Z)/22:6(4Z,7Z,10Z,13Z,16Z,19Z)) (SMP0068178, PW069188)

Organism: Mus musculus
Category: Metabolic

Summary:
A triglyceride (TG, triacylglycerol, TAG, or triacylglyceride) is an ester derived from glycerol and three fatty acids. Triglycerides are the main constituents of body fat in humans and other animals, as well as vegetable fat. They are also present in the blood to enable the bidirectional transference of adipose fat and blood glucose from the liver, and are a major component of human skin oils (Wikipedia). De novo biosynthesis of triglycerides is also known as the phosphatidic acid pathway, and it is mainly associated with the liver and adipose tissue. All membrane-localized enzymes are coloured dark green in the image. First, dihydroxyacetone phosphate (or glycerone phosphate) from glycolysis is used by the cytosolic enzyme glycerol-3-phosphate dehydrogenase [NAD(+)] to synthesize sn-glycerol 3-phosphate. Second, the mitochondrial outer membrane enzyme glycerol-3-phosphate acyltransferase esterifies an acyl-group to the sn-1 position of sn-glycerol 3-phosphate to form 1-acyl-sn-glycerol 3-phosphate (lysophosphatidic acid or LPA). The next three steps are localized to the endoplasmic reticulum membrane. The enzyme 1-acyl-sn-glycerol-3-phosphate acyltransferase converts LPA into phosphatidic acid (1,2-diacyl-sn-glycerol 3-phosphate) by esterifying an acyl-group to the sn-2 position of the glycerol backbone. Next, magnesium-dependent phosphatidate phosphatase catalyzes the conversion of phosphatidic acid into diacylglycerol. Last, the enzyme diacylglycerol O-acyltransferase synthesizes triacylglycerol from diacylglycerol and a fatty acyl-CoA.

Proteins:
Diacylglycerol O-acyltransferase 1 (Dgat1, Q9Z2A7); Glycerol-3-phosphate acyltransferase 1, mitochondrial (Gpam, Q61586); Phosphatidate phosphatase LPIN1 (Lpin1, Q91ZP3); 1-acyl-sn-glycerol-3-phosphate acyltransferase beta (Agpat2, Q8K3K7); Glycerol-3-phosphate dehydrogenase [NAD(+)], cytoplasmic (Gpd1, P13707)

Metabolites:
Coenzyme A; DG(20:4(8Z,11Z,14Z,17Z)/22:6(4Z,7Z,10Z,13Z,16Z,19Z)/0:0); Dihydroxyacetone phosphate; Docosahexaenoyl-CoA; Eicosatetraenoyl-CoA; Glycerol 3-phosphate; Hydrogen Ion; LPA(20:4(8Z,11Z,14Z,17Z)/0:0); NAD; NADH; PA(20:4(8Z,11Z,14Z,17Z)/22:6(4Z,7Z,10Z,13Z,16Z,19Z)); Phosphate; TG(20:4(8Z,11Z,14Z,17Z)/22:6(4Z,7Z,10Z,13Z,16Z,19Z)/22:6(4Z,7Z,10Z,13Z,16Z,19Z)); Water

Reactions:
1. NADH + Dihydroxyacetone phosphate + Hydrogen Ion => NAD + Glycerol 3-phosphate; catalysed by Glycerol-3-phosphate dehydrogenase [NAD(+)], cytoplasmic (Gpd1)
2. Eicosatetraenoyl-CoA + Glycerol 3-phosphate => Coenzyme A + LPA(20:4(8Z,11Z,14Z,17Z)/0:0); catalysed by Glycerol-3-phosphate acyltransferase 1, mitochondrial (Gpam)
3. Transport: LPA(20:4(8Z,11Z,14Z,17Z)/0:0) [Mitochondrial Outer Membrane] => LPA(20:4(8Z,11Z,14Z,17Z)/0:0) [Endoplasmic Reticulum Membrane]
4. Docosahexaenoyl-CoA + LPA(20:4(8Z,11Z,14Z,17Z)/0:0) => Coenzyme A + PA(20:4(8Z,11Z,14Z,17Z)/22:6(4Z,7Z,10Z,13Z,16Z,19Z)); catalysed by 1-acyl-sn-glycerol-3-phosphate acyltransferase beta (Agpat2)
5. Water + PA(20:4(8Z,11Z,14Z,17Z)/22:6(4Z,7Z,10Z,13Z,16Z,19Z)) => DG(20:4(8Z,11Z,14Z,17Z)/22:6(4Z,7Z,10Z,13Z,16Z,19Z)/0:0) + Phosphate; catalysed by Phosphatidate phosphatase LPIN1 (Lpin1)
6. Docosahexaenoyl-CoA + DG(20:4(8Z,11Z,14Z,17Z)/22:6(4Z,7Z,10Z,13Z,16Z,19Z)/0:0) => TG(20:4(8Z,11Z,14Z,17Z)/22:6(4Z,7Z,10Z,13Z,16Z,19Z)/22:6(4Z,7Z,10Z,13Z,16Z,19Z)) + Coenzyme A; catalysed by Diacylglycerol O-acyltransferase 1 (Dgat1)

Linked pathways:
Glycolysis via Dihydroxyacetone phosphate